1262914.0 (lanl/friendlyNets): ubiquinol-8 biosynthesis (eukaryotic)
Organism: Phascolarctobacterium sp. CAG:207
3 reactions.
The model file names no subsystems; reactions are grouped by the subsystem or pathway that their identifiers have in BiGG, VMH, KEGG or MetaCyc, so a group may be only a fragment of its pathway.

reaction | equation | compartment | EC | gene rule | PMID
RXN-9277 | NADPH + O2 + H+ + 3-Octaprenyl-4-hydroxybenzoate → 3,4-dihydroxy-5-all-trans-octaprenylbenzoate + H2O + NADP | cytosol | 1.14.13.- | - | -
3-octaprenyl-4,5-dihydroxybenzoate methyltransferase | S-Adenosyl-L-methionine + 3,4-dihydroxy-5-all-trans-octaprenylbenzoate → S-Adenosyl-homocysteine + H+ + 3-(3,7,11,15,19,23-octamethyltetracosa-2,6,10,14,18,22-hexaenyl) -4-hydroxy-5-methoxy-benzoic acid | cytosol | 2.1.1.114 | - | -
RXN-9283 | 3-(3,7,11,15,19,23-octamethyltetracosa-2,6,10,14,18,22-hexaenyl) -4-hydroxy-5-methoxy-benzoic acid + H+ → CO2 + 2-Octaprenyl-6-methoxyphenol | cytosol | 4.1.1.- | - | -